# Sulfur relay system - Clostridium perfringens SM101
KEGG pathway cpr04122
Organism: Clostridium perfringens SM101 (Prokaryotes > Bacteria > Clostridia > Clostridium)
Genes are placed on KEGG's reference pathway by orthology. The organism may not use every step.
Class: Genetic Information Processing > Folding, sorting and degradation

Interactions and regulation (reference wiring, genes placed by orthology):
* CPR_1124 [ynjE] is linked to iscS/CPR_1403 [iscS] (relation type not given).

Genes:
* CPR_1403: aminotransferase, class V [K04487; EC 2.8.1.7]
* iscS (CPR_1755): cysteine desulfurase [K04487; EC 2.8.1.7]
* trmU (CPR_1753): tRNA (5-methylaminomethyl-2-thiouridylate)-methyltransferase [K00566; EC 2.8.1.13]
* moaA (CPR_1760): molybdenum cofactor biosynthesis protein [K03639; EC 4.1.99.22]
* CPR_1124: thiosulfate sulfurtransferase homolog [K21028; EC 2.8.1.11]
* moaC (CPR_2052): molybdenum cofactor biosynthesis protein [K03637; EC 4.6.1.17]
